One subsystem of E. coli iJR904 (bioasp/meneco-pp), a genome-scale metabolic model of an organism or community that the file does not name: 8 reactions.
The model file names no subsystems; reactions are grouped by the subsystem or pathway that their identifiers have in BiGG, VMH, KEGG or MetaCyc, so a group may be only a fragment of its pathway.

1. Alanine racemase, EC 5.1.1.1
   ala-L <-> ala-D  (cytosol)

2. D-Amino acid dehydrogenase, EC 1.4.99.1
   ala-D + FAD + H2O -> Pyruvate + FADH2 + Ammonium  (cytosol)

3. L-alanine transaminase, EC 2.6.1.2
   2-Oxoglutarate + ala-L <-> Pyruvate + glu-L  (cytosol)

4. L-asparaginase, EC 3.5.1.1, 3.5.1.38, 3.5.5.4
   asn-L + H2O -> asp-L + Ammonium  (periplasm)

5. L-asparaginase, EC 3.5.1.1, 3.5.1.38, 3.5.5.4
   asn-L + H2O -> asp-L + Ammonium  (cytosol)

6. Asparagine synthase (glutamine-hydrolysing), EC 6.3.5.4
   asp-L + ATP C10H12N5O13P3 + gln-L + H2O -> H+ + glu-L + Diphosphate + asn-L + AMP C10H12N5O7P  (cytosol)

7. Asparagine synthetase, EC 6.3.1.1, 6.3.5.4
   asp-L + ATP C10H12N5O13P3 + Ammonium -> H+ + Diphosphate + asn-L + AMP C10H12N5O7P  (cytosol)

8. L-aspartase, EC 4.3.1.1
   asp-L -> Ammonium + Fumarate  (cytosol)

Subsystem: Alanine and Aspartate Metabolism